A KEGG organism pathway
Organism: Klebsiella sp. X13 (Prokaryotes > Bacteria > Enterobacteria > Klebsiella)
The steps and any description are KEGG's general ones. This genome's genes are matched to them by orthology.

## Reactions
  2-Hydroxy-2,4-pentadienoate => 4-Hydroxy-2-oxopentanoate. 2-Hydroxy-2,4-pentadienoate + H2O <=> 4-Hydroxy-2-oxopentanoate (R02601, EC 4.2.1.80). Catalysed by 2-keto-4-pentenoate hydratase: DSD31_10720.
  4-Hydroxy-2-oxopentanoate => Pyruvate + Acetaldehyde. Acetaldehyde + Pyruvate <=> 4-Hydroxy-2-oxopentanoate (R00750, EC 4.1.3.39). Catalysed by 4-hydroxy 2-oxovalerate aldolase: dmpG (DSD31_10730).
  Acetaldehyde => Acetyl-CoA. Acetaldehyde + CoA + NAD+ <=> Acetyl-CoA + NADH + H+ (R00228, EC 1.2.1.10). Catalysed by acetaldehyde dehydrogenase: DSD31_10725.
  2-Hydroxymuconate <=> gamma-Oxalocrotonate (R03966, EC 5.3.2.6). Catalysed by 4-oxalocrotonate tautomerase: pptA (DSD31_13530), DSD31_22760.

The pathway described above: Dioxin degradation - Klebsiella sp. X13
KEGG pathway rao00621
Class: Metabolism > Xenobiotics biodegradation and metabolism
